MetaCyc:reactive oxygen species degradation in Arabidopsis thaliana
Subsystem of Model Exported from COBRA Toolbox (emilpaulitz/PCM), a genome-scale metabolic model of Arabidopsis thaliana. It holds 3 reactions and 3 genes.

1. superoxide:superoxide oxidoreductase, EC 1.15.1.1
   2 H+, proton + 2 Superoxide ⇌ O2, oxygen + Hydrogen peroxide  (chloroplast)
   Genes: LOC117854168 or LOC117860655

2. glutathione:hydrogen-peroxide oxidoreductase, EC 1.11.1.9
   Hydrogen peroxide + 2 Glutathione → 2 H2O, water + Glutathione disulfide  (chloroplast)
   Genes: GPX7
   Note: Imported from aragem model, gpr from Uniprot

3. hydrogen-peroxide:hydrogen-peroxide oxidoreductase, EC 1.11.1.21, 1.11.1.6
   2 Hydrogen peroxide → 2 H2O, water + O2, oxygen  (chloroplast)
   Note: Imported from aragem model, gpr from Uniprot